Vitamin B6 metabolism in Salmonella enterica subsp enterica serovar Agona str 19 F 03
Subsystem of AGORA2 Salmonella enterica subsp enterica serovar Agona str 19 F 03, a genome-scale metabolic model of Salmonella enterica subsp enterica serovar Agona str 19 F 03, version 2.01. It holds 15 reactions and 22 genes.

1. Erythrose 4-phosphate dehydrogenase (E4PD), EC 1.2.1.72
   D-Erythrose 4-phosphate + H2O + NAD+ ⇌ 4-Phospho-D-erythronate + 2 H+ + NADH  (cytosol)
   Genes: (SA19_RS18800 or SA19_RS20495) or (SA19_RS07025 or WP_000218338.1)
   MetaNetX MNXR1822

2. Erythronate 4-phosphate (4per) dehydrogenase (PERD), EC 1.1.1.290
   4-Phospho-D-erythronate + NAD+ ⇌ H+ + NADH + 2-Oxo-3-hydroxy-4-phosphobutanoate  (cytosol)
   Genes: 1265668.3.3105_3.peg
   MetaNetX MNXR4160

3. O-Phospho-4-hydroxy-L-threonine:2-oxoglutarate aminotransferase (OHPBAT), EC 2.6.1.52
   L-glutamate + 2-Oxo-3-hydroxy-4-phosphobutanoate ⇌ 2-Oxoglutarate + O-Phospho-4-hydroxy-L-threonine  (cytosol)
   Genes: 1265668.3.2499.peg
   MetaNetX MNXR32039

4. 4-Hydroxy-L-threonine synthase (4HTHRS), EC 4.2.3.1
   H2O + O-Phospho-4-hydroxy-L-threonine → 4-Hydroxy-L-threonine + phosphate  (cytosol)
   Genes: WP_000781110.1 or SA19_RS23640
   MetaNetX MNXR239

5. NAD-dependent threonine 4-phosphate dehydrogenase (PHTHRDH), EC 1.1.1.262
   NAD+ + O-Phospho-4-hydroxy-L-threonine ⇌ 2-Amino-3-oxo-4-phosphonooxybutyrate + H+ + NADH  (cytosol)
   Genes: 1265668.3.172_6.peg
   MetaNetX MNXR85368

6. 4-hydroxythreonine-4-phosphate dehydrogenase (AMOPBHL), EC 1.1.1.262
   2-Amino-3-oxo-4-phosphonooxybutyrate + H+ → 3-Amino-2-oxopropyl phosphate + CO2  (cytosol)
   Genes: SA19_RS25735 or SA19_RS07595 or WP_000448751.1
   MetaNetX MNXR85587

7. pyridoxine 5-phosphate synthase (PDX5PSYN), EC 2.6.99.2
   3-Amino-2-oxopropyl phosphate + 1-deoxy-D-xylulose 5-phosphate → 2 H2O + H+ + Pyridoxine 5-phosphate + phosphate  (cytosol)
   Genes: 1265668.3.859.peg
   MetaNetX MNXR8716

8. Pyridoxine 5-Phosphate Oxidase (PDX5PO), EC 1.4.3.5
   O2 + Pyridoxine 5-phosphate → Hydrogen peroxide + Pyridoxal 5-phosphate  (cytosol)
   Genes: 1265668.3.360.peg
   MetaNetX MNXR4138

9. Pyridoxal 5-Phosphate Phosphatase (PYDXPP), EC 3.1.3.74
   H2O + Pyridoxal 5-phosphate → phosphate + Pyridoxal  (cytosol)
   Genes: 1265668.3.1255_16.peg
   Rhea 20536; KEGG R00173; MetaNetX MNXR103368

10. Pyridoxal Kinase (PYDXK), EC 2.7.1.35
   ATP + Pyridoxal → ADP + H+ + Pyridoxal 5-phosphate  (cytosol)
   Genes: 1265668.3.2404_11.peg or 1265668.3.362_11.peg
   Rhea 10227; KEGG R00174; MetaNetX MNXR103361

11. pyridoxine 5-phosphate oxidase (anaerboic (PDX5PO2), EC 1.4.3.5
   NAD+ + Pyridoxine 5-phosphate → H+ + NADH + Pyridoxal 5-phosphate  (cytosol)

12. 4-(phosphonooxy)threonine:NAD oxidoreductase (POTOR)
   NAD+ + O-Phospho-4-hydroxy-L-threonine ⇌ 3-Amino-2-oxopropyl phosphate + CO2 + NADH  (cytosol)
   Genes: WP_000448751.1 or SA19_RS07595 or SA19_RS25735

13. Pyridoxamine Kinase (PYDAMK), EC 2.7.1.35
   ATP + Pyridoxamine → ADP + H+ + Pyridoxamine 5-phosphate  (cytosol)
   Genes: (SA19_RS17705 or SA19_RS08450) or (WP_000241685.1 or SA19_RS23635)
   Rhea 25107; KEGG R02493; MetaNetX MNXR103357

14. Pyridoxamine 5-Phosphate Oxidase (PYAM5POr), EC 1.4.3.5
   H2O + O2 + Pyridoxamine 5-phosphate → Hydrogen peroxide + Ammonium + Pyridoxal 5-phosphate  (cytosol)
   Genes: SA19_RS08440
   MetaNetX MNXR84084

15. Pyridoxine Kinase (PYDXNK), EC 2.7.1.35
   ATP + Pyridoxine → ADP + H+ + Pyridoxine 5-phosphate  (cytosol)
   Genes: (SA19_RS17705 or SA19_RS08450) or (WP_000241685.1 or SA19_RS23635)
   Rhea 25111; KEGG R01909; MetaNetX MNXR103362

Genes: WP_000781110.1, SA19_RS23640, SA19_RS25735, SA19_RS07595, WP_000448751.1, SA19_RS18800, SA19_RS20495, SA19_RS07025, WP_000218338.1, 1265668.3.2499.peg, 1265668.3.360.peg, 1265668.3.859.peg, 1265668.3.3105_3.peg, 1265668.3.172_6.peg, SA19_RS08440, SA19_RS17705, SA19_RS08450, WP_000241685.1, SA19_RS23635, 1265668.3.2404_11.peg, 1265668.3.362_11.peg, 1265668.3.1255_16.peg